AGORA2 Streptococcus agalactiae MRI Z1 038: Glutamate metabolism
Organism: Streptococcus agalactiae MRI Z1 038
5 reactions and 6 genes.

- D-Glutamate <-> L-glutamate in the cytosol. glutamate racemase (EC 5.1.1.3), encoded by SAG0145_RS211825 or WP_000378349.1.
- ATP + L-glutamate + proton <-> ADP + L-Glutamyl 1-phosphate in the cytosol. ATP:L-glutamate 1-phosphotransferase, encoded by QOR44_RS08600 [WP_001096753.1] or SAG0145_RS215890.
- ATP + L-glutamate + Ammonium -> ADP + L-glutamine + proton + hydrogenphosphate in the cytosol. Glutamine Synthetase (EC 6.3.1.2), encoded by SAG0145_RS215905.
- L-glutamate + Water + Nicotinamide adenine dinucleotide phosphate <-> 2-Oxoglutarate + proton + Nicotinamide adenine dinucleotide phosphate - reduced + Ammonium in the cytosol. glutamate dehydrogenase (NADP) (EC 1.4.1.4), encoded by SAG0145_RS220675.
- 1-Pyrroline-5-carboxylate + 2 Water + Nicotinamide adenine dinucleotide -> L-glutamate + proton + Nicotinamide adenine dinucleotide - reduced in the cytosol. 1-pyrroline-5-carboxylate dehydrogenase (EC 1.5.1.12), no gene assigned.

Genes: QOR44_RS08600, SAG0145_RS215890, SAG0145_RS215905, SAG0145_RS220675, SAG0145_RS211825, WP_000378349.1